Valine, leucine and isoleucine biosynthesis in Kyrpidia tusciae DSM 2912
Subsystem of KBase model GCF_000092905.1, a genome-scale metabolic model of Kyrpidia tusciae DSM 2912. It holds 9 reactions and 7 genes.
The model file names no subsystems; reactions are grouped by the subsystem or pathway that their identifiers have in BiGG, VMH, KEGG or MetaCyc, so a group may be only a fragment of its pathway.

1. acetyl-CoA:3-methyl-2-oxobutanoate C-acetyltransferase (thioester-hydrolysing, carboxymethyl-forming), EC 2.3.3.13, 4.1.3.12
   H2O + Acetyl-CoA + 3-Methyl-2-oxobutanoate → CoA + H+ + 2-Isopropylmalate  (cytosol)
   Genes: BTUS_RS04780

2. 2-Isopropylmalate hydro-lyase, EC 4.2.1.33
   2-Isopropylmalate ⇌ H2O + 2-Isopropylmaleate  (cytosol)
   Genes: BTUS_RS11950 or BTUS_RS11945 or (BTUS_RS11950 and BTUS_RS11945)

3. 3-Isopropylmalate hydro-lyase, EC 4.2.1.33
   3-Isopropylmalate ⇌ H2O + 2-Isopropylmaleate  (cytosol)
   Genes: BTUS_RS11950 or BTUS_RS11945 or (BTUS_RS11950 and BTUS_RS11945)

4. (S)-2-Aceto-2-hydroxybutanoate:NADP+ oxidoreductase (isomerizing), EC 1.1.1.86, 5.4.99.3
   2-Aceto-2-hydroxybutanoate ⇌ (R)-3-Hydroxy-3-methyl-2-oxopentanoate  (cytosol)
   Genes: BTUS_RS04775

5. (R)-2,3-Dihydroxy-3-methylpentanoate:NADP+ oxidoreductase (isomerizing), EC 1.1.1.86
   NADP + 2,3-Dihydroxy-3-methylvalerate ⇌ NADPH + H+ + (R)-3-Hydroxy-3-methyl-2-oxopentanoate  (cytosol)
   Genes: BTUS_RS04775

6. 3-Isopropylmalate:NAD+ oxidoreductase, EC 1.1.1.85
   NAD + 3-Isopropylmalate ⇌ NADH + H+ + 2-isopropyl-3-oxosuccinate  (cytosol)
   Genes: BTUS_RS04785

7. L-Isoleucine:NAD+ oxidoreductase(deaminating), EC 1.4.1.9
   H2O + NAD + L-Isoleucine ⇌ NADH + NH3 + H+ + 3MOP  (cytosol)
   Genes: BTUS_RS06510

8. (R)-2,3-Dihydroxy-3-methylpentanoate hydro-lyase, EC 4.2.1.9
   2,3-Dihydroxy-3-methylvalerate → H2O + 3MOP  (cytosol)
   Genes: BTUS_RS05140

9. (R)-2,3-Dihydroxy-3-methylbutanoate:NADP+ oxidoreductase (isomerizing), EC 1.1.1.86
   NADP + 2,3-Dihydroxy-isovalerate ⇌ NADPH + H+ + 2-Oxo-3-hydroxyisovalerate  (cytosol)
   Genes: BTUS_RS04775